One subsystem of AGORA2 Staphylococcus aureus M1229, a genome-scale metabolic model of Staphylococcus aureus M1229, version 2.01: 19 reactions and 20 genes.

reaction | equation | compartment | EC | gene rule | PMID
Methyltransferase | 5 Methyltetrahydropteroyltri L glutamate + S-Adenosyl-L-homocysteine + proton <=> S-Adenosyl-L-methionine + Tetrahydropteroyltri L glutamate | cytosol | 2.1.1.- | U7A_RS14725 | -
S-adenosylhomocysteine nucleosidase reversible | S-Adenosyl-L-homocysteine + Water <=> Adenine + S-Ribosyl-L-homocysteine | cytosol | 3.2.2.9 | U7A_RS07385 and U7A_RS07385 | -
S-ribosylhomocysteine cleavage enzyme | S-Ribosyl-L-homocysteine => 4,5-dihydroxy-2,3-pentanedione + L-homocysteine | cytosol | 4.4.1.21 | U7A_RS10185 | -
Cystathionine Beta-Synthase | L-homocysteine + L-serine => L-cystathionine + Water | cytosol | 4.2.1.22 | 1158478.3.2228_8.peg or 1158478.3.2283_5.peg | -
Cystathionine G-Lyase | L-cystathionine + Water => 2-Oxobutanoate + L-cysteine + Ammonium | cytosol | 4.4.1.1 | U7A_RS15105 | -
O-succinylhomoserine lyase (elimination), reversible | Water + O-Succinyl-L-homoserine <=> 2-Oxobutanoate + proton + Ammonium + Succinate | cytosol | 4.2.99.9 | U7A_RS14740 | -
O-succinylhomoserine lyase reversible | L-cysteine + O-Succinyl-L-homoserine <=> L-cystathionine + proton + Succinate | cytosol | 4.2.99.9 | U7A_RS14740 | -
cystathionine b-lyase | L-cystathionine + Water => L-homocysteine + Ammonium + Pyruvate | cytosol | 4.4.1.8 | U7A_RS14735 | -
Methionine Synthase | 5-Methyltetrahydrofolate + L-homocysteine => proton + L-methionine + 5,6,7,8-Tetrahydrofolate | cytosol | 2.1.1.13 | - | -
Methionine Adenosyltransferase | ATP + Water + L-methionine => S-Adenosyl-L-methionine + hydrogenphosphate + Diphosphate | cytosol | 2.5.1.6 | U7A_RS08295 | -
L-methionine-S-oxide reductase, reversible | L-Methionine Sulfoxide + Reduced thioredoxin <=> Water + L-methionine + Oxidized thioredoxin | cytosol | 1.8.4.13, 1.8.4.14 | U7A_RS12770 or U7A_RS06545 | -
cysteine synthase (Thiosulfate) | O-Acetyl-L-serine + Reduced thioredoxin + thiosulfate(2-) <=> Acetate + L-cysteine + proton + Sulfite + Oxidized thioredoxin | cytosol | 2.5.1.47 | U7A_RS13550 or U7A_RS15390 | -
Cysteine Desulfhydrase | L-cysteine + Water => Hydrogen sulfide + Ammonium + Pyruvate | cytosol | 4.4.1.1 | U7A_RS15105 or U7A_RS14735 | -
cysteine synthase | O-Acetyl-L-serine + Hydrogen sulfide => Acetate + L-cysteine + proton | cytosol | 2.5.1.47 | 1158478.3.2228_8.peg or 1158478.3.2283_5.peg | -
O-Acetyl-L-homoserine succinate-lyase (adding cysteine) | O-Acetyl-L-homoserine + L-cysteine => Acetate + L-cystathionine + proton | cytosol | 2.5.1.48 | 1158478.3.2154.peg | -
5 methyltetrahydropteroyltriglutamate homocysteine S methyltransferase | 5 Methyltetrahydropteroyltri L glutamate + L-homocysteine => L-methionine + Tetrahydropteroyltri L glutamate | cytosol | 2.1.1.14 | 1158478.3.2151_18.peg | -
homoserine O-trans-acetylase | Acetyl-CoA + L-homoserine <=> O-Acetyl-L-homoserine + Coenzyme A | cytosol | 2.3.1.31 | 1158478.3.1815.peg | -
Serine acetyltransferase (EC 2.3.1.30) | Acetyl-CoA + L-serine => O-Acetyl-L-serine + Coenzyme A | cytosol | 2.3.1.30 | 1158478.3.2299_1.peg or 1158478.3.491_3.peg | -
L-Serine Ammonia-Lyase Ec:4.3.1.17 | L-serine => Ammonium + Pyruvate | cytosol | 4.3.1.17 | U7A_RS12120 and U7A_RS12125 | -

Genes: U7A_RS14725, U7A_RS07385, U7A_RS15105, U7A_RS14735, 1158478.3.2228_8.peg, 1158478.3.2283_5.peg, U7A_RS13550, U7A_RS15390, 1158478.3.1815.peg, U7A_RS08295, 1158478.3.2154.peg, U7A_RS12770, U7A_RS06545, 1158478.3.2151_18.peg, U7A_RS10185, 1158478.3.2299_1.peg, 1158478.3.491_3.peg, U7A_RS14740, U7A_RS12120, U7A_RS12125

Subsystem: Methionine and cysteine metabolism